Nucleotide Salvage Pathway in Escherichia coli str. K-12 substr. MG1655
Subsystem of iML1515_04132017 (SBRG/iML1515_GP), a genome-scale metabolic model of Escherichia coli str. K-12 substr. MG1655. It holds 151 reactions and 100 genes.

1. nucleoside-diphosphatase (GDP), EC 3.6.1.42, 3.6.1.5, 3.6.1.6
   H2O + GDP → GMP + H+ + Phosphate  (cytosol)
   Genes: nudJ or yibQ

2. 5'-nucleotidase (GMP), EC 3.1.3.5
   H2O + GMP → Phosphate + Guanosine  (cytosol)
   Genes: umpG or yrfG or yfdR or umpH

3. purine-nucleoside phosphorylase (Guanosine), EC 2.4.2.1, 2.4.2.15
   Phosphate + Guanosine ⇌ Guanine + alpha-D-Ribose 1-phosphate  (cytosol)
   Genes: xapA or deoD

4. guanine deaminase, EC 3.5.4.3
   H2O + Guanine + H+ → Ammonium + Xanthine  (cytosol)
   Genes: guaD

5. xanthine phosphoribosyltransferase, EC 2.4.2.22, 2.4.2.8
   Xanthine + 5-Phospho-alpha-D-ribose 1-diphosphate → Xanthosine 5'-phosphate + Diphosphate  (cytosol)
   Genes: gpt

6. 5'-nucleotidase (XMP), EC 3.1.3.5
   Xanthosine 5'-phosphate + H2O → Phosphate + Xanthosine  (cytosol)
   Genes: umpG

7. purine-nucleoside phosphorylase (Xanthosine), EC 2.4.2.-, 2.4.2.1
   Phosphate + Xanthosine ⇌ alpha-D-Ribose 1-phosphate + Xanthine  (cytosol)
   Genes: xapA

8. pyrimidine-nucleoside phosphorylase (uracil), EC 2.4.2.2, 2.4.2.3
   Uridine + Phosphate ⇌ alpha-D-Ribose 1-phosphate + Uracil  (cytosol)
   Genes: udp

9. purine-nucleoside phosphorylase (Inosine), EC 2.4.2.1, 2.4.2.15
   Phosphate + Inosine ⇌ Hypoxanthine + alpha-D-Ribose 1-phosphate  (cytosol)
   Genes: xapA or deoD

10. hypoxanthine phosphoribosyltransferase (Hypoxanthine), EC 2.4.2.8
   5-Phospho-alpha-D-ribose 1-diphosphate + Hypoxanthine → Diphosphate + IMP  (cytosol)
   Genes: gpt or hpt

11. 5'-nucleotidase (IMP), EC 3.1.3.5, 3.1.3.99
   H2O + IMP → Phosphate + Inosine  (cytosol)
   Genes: umpG or yrfG

12. insosine kinase, EC 2.7.1.73
   ATP + Inosine → IMP + ADP + H+  (cytosol)
   Genes: gsk

13. Inosine hydrolase, EC 3.2.2.1, 3.2.2.2, 3.2.2.8
   H2O + Inosine → Hypoxanthine + D-Ribose  (cytosol)
   Genes: rihC

14. purine-nucleoside phosphorylase (Deoxyinosine), EC 2.4.2.1, 2.4.2.4
   Phosphate + Deoxyinosine ⇌ 2-Deoxy-D-ribose 1-phosphate + Hypoxanthine  (cytosol)
   Genes: deoD or xapA

15. thymidine phosphorylase, EC 2.4.2.2, 2.4.2.4
   Phosphate + Thymidine ⇌ 2-Deoxy-D-ribose 1-phosphate + Thymine  (cytosol)
   Genes: deoA

16. deoxyuridine phosphorylase, EC 2.4.2.1, 2.4.2.2, 2.4.2.3
   Phosphate + Deoxyuridine ⇌ Uracil + 2-Deoxy-D-ribose 1-phosphate  (cytosol)
   Genes: deoA or deoD

17. purine-nucleoside phosphorylase (Deoxyadenosine), EC 2.4.2.1
   Phosphate + dad__2 ⇌ 2-Deoxy-D-ribose 1-phosphate + Adenine  (cytosol)
   Genes: deoD

18. purine-nucleoside phosphorylase (Deoxyguanosine), EC 2.4.2.1, 2.4.2.4
   Deoxyguanosine + Phosphate ⇌ 2-Deoxy-D-ribose 1-phosphate + Guanine  (cytosol)
   Genes: xapA or deoD

19. guanine phosphoribosyltransferase, EC 2.4.2.22, 2.4.2.7, 2.4.2.8
   Guanine + 5-Phospho-alpha-D-ribose 1-diphosphate → GMP + Diphosphate  (cytosol)
   Genes: hpt or gpt

20. guanylate kinase (GMP:ATP), EC 2.7.4.8
   GMP + ATP ⇌ GDP + ADP  (cytosol)
   Genes: gmk

21. purine-nucleoside phosphorylase (Adenosine), EC 2.4.2.1
   Phosphate + Adenosine ⇌ Adenine + alpha-D-Ribose 1-phosphate  (cytosol)
   Genes: deoD

22. adenine phosphoribosyltransferase, EC 2.4.2.7, 2.4.2.8
   Adenine + 5-Phospho-alpha-D-ribose 1-diphosphate → Diphosphate + AMP  (cytosol)
   Genes: apt

23. adenine deaminase, EC 3.5.4.2
   H2O + Adenine + H+ → Hypoxanthine + Ammonium  (cytosol)
   Genes: adeD

24. hypoxanthine dehydrogenase, EC 1.17.1.4
   H2O + Hypoxanthine + NAD+ → Xanthine + H+ + NADH  (cytosol)
   Genes: xdhA and xdhB and xdhC

25. xanthine dehydrogenase, EC 1.17.1.4
   H2O + Xanthine + NAD+ → Urate + H+ + NADH  (cytosol)
   Genes: xdhA and xdhB and xdhC

26. uracil phosphoribosyltransferase, EC 2.4.2.9
   Uracil + 5-Phospho-alpha-D-ribose 1-diphosphate → Diphosphate + UMP  (cytosol)
   Genes: upp

27. 5'-nucleotidase (UMP), EC 3.1.3.5
   H2O + UMP → Uridine + Phosphate  (cytosol)
   Genes: umpG or yjjG or umpH

28. uridine kinase (ATP:Uridine), EC 2.7.1.213, 2.7.1.48
   Uridine + ATP → ADP + H+ + UMP  (cytosol)
   Genes: udk

29. UMP kinase, EC 2.7.4.14, 2.7.4.22, 2.7.4.4
   UMP + ATP ⇌ UDP + ADP  (cytosol)
   Genes: cmk or pyrH

30. uridine kinase (GTP:Uridine), EC 2.7.1.48
   Uridine + GTP → H+ + GDP + UMP  (cytosol)
   Genes: udk

31. dihydrouracil dehydrogenase (NAD), EC 1.3.1.1
   5,6-dihydrouracil + NAD+ ⇌ Uracil + NADH + H+  (cytosol)
   Genes: preA and preT

32. pyrimidine oxygenase
   Uracil + O2 + H+ + NADH → Ureidoacrylate peracid + NAD+  (cytosol)
   Genes: rutF and rutA

33. peroxyureidoacrylate hydrolase, EC 3.5.1.110
   H2O + Ureidoacrylate peracid → H+ + Peroxyaminoacrylate + Carbamate  (cytosol)
   Genes: rutB

34. carbamate deaminase, EC 3.5.1.110, 4.2.1.104
   2 H+ + Carbamate → CO2 + Ammonium  (cytosol)
   Genes: none (spontaneous)

35. peroxyaminoacrylate reductase
   NADH + Peroxyaminoacrylate → 3-Aminoacrylate + H2O + NAD+  (cytosol)
   Genes: rutC

36. 3-aminoacrylate hydrolase, EC 3.5.1.-
   3-Aminoacrylate + H2O + H+ → Ammonium + Malonate semialdehyde  (cytosol)
   Genes: rutD

37. malonic semialdehyde reductase, EC 1.1.1.-, 1.1.1.298
   NADPH + H+ + Malonate semialdehyde → 3-Hydroxypropanoate + NADP+  (cytosol)
   Genes: rutE or ydfG

38. Xanthosine hydrolase, EC 3.2.2.1
   H2O + Xanthosine → D-Ribose + Xanthine  (cytosol)
   Genes: rihC

39. guanosine kinase, EC 2.7.1.73
   ATP + Guanosine → GMP + H+ + ADP  (cytosol)
   Genes: gsk

40. nucleoside-diphosphatase (UDP), EC 3.1.3.2, 3.6.1.5, 3.6.1.6
   UDP + H2O → UMP + Phosphate + H+  (cytosol)
   Genes: yibQ

41. Nucleoside triphosphate pyrophosphorylase (gtp), EC 3.6.1.-, 3.6.1.8, 3.6.1.9
   GTP + H2O → Diphosphate + GMP + H+  (cytosol)
   Genes: mutT or mazG

42. Nucleoside triphosphate tripolyhydrolase
   H2O + GTP → Inorganic triphosphate + Guanosine  (cytosol)
   Genes: dgt

43. ribonucleoside-diphosphate reductase (ADP), EC 1.17.4.1
   Reduced thioredoxin + ADP → dADP + H2O + Oxidized thioredoxin  (cytosol)
   Genes: (trxC and (nrdA and nrdB)) or (trxA and (nrdA and nrdB))

44. nucleoside-diphosphate kinase (ATP:dADP), EC 2.7.4.6
   ATP + dADP ⇌ dATP + ADP  (cytosol)
   Genes: adk or ndk

45. dATP amine hydrolysis (spontaneous)
   H+ + dATP + H2O → Ammonium + dITP  (cytosol)
   Genes: none (spontaneous)

46. Nucleoside triphosphate pyrophosphorylase (ditp), EC 3.6.1.-, 3.6.1.66
   dITP + H2O → dIMP + Diphosphate + H+  (cytosol)
   Genes: rdgB

47. 5'-nucleotidase (dIMP)
   dIMP + H2O → Phosphate + Deoxyinosine  (cytosol)
   Genes: umpG or yfbR or yrfG or yfdR

48. nucleoside-triphosphatase (dITP)
   H2O + dITP → dIDP + Phosphate + H+  (cytosol)
   Genes: yjjX

49. Nucleoside triphosphate pyrophosphorylase (datp), EC 3.6.1.19, 3.6.1.9
   dATP + H2O → dAMP + Diphosphate + H+  (cytosol)
   Genes: nudB or mazG

50. 5'-nucleotidase (dAMP), EC 3.1.3.5, 3.1.3.89
   dAMP + H2O → Phosphate + dad__2  (cytosol)
   Genes: umpG or yfbR or yfdR

51. Deoxyadenosine deaminase, EC 3.5.4.4
   dad__2 + H+ + H2O → Deoxyinosine + Ammonium  (cytosol)
   Genes: add

52. deoxyadenylate kinase, EC 2.7.4.11, 2.7.4.13, 2.7.4.3
   dAMP + ATP ⇌ dADP + ADP  (cytosol)
   Genes: adk

53. ribonucleoside-diphosphate reductase (UDP), EC 1.17.4.1
   UDP + Reduced thioredoxin → Oxidized thioredoxin + dUDP + H2O  (cytosol)
   Genes: (trxA and (nrdA and nrdB)) or ((nrdA and nrdB) and trxC)

54. nucleoside-diphosphate kinase (ATP:dUDP), EC 2.7.4.6
   dUDP + ATP ⇌ ADP + dUTP  (cytosol)
   Genes: adk or ndk

55. dUTP diphosphatase, EC 3.6.1.-, 3.6.1.23, 3.6.1.9
   H2O + dUTP → Diphosphate + dUMP + H+  (cytosol)
   Genes: dut or nudI

56. thymidylate synthase, EC 2.1.1.45
   dUMP + 5,10-Methylenetetrahydrofolate → dTMP + 7,8-Dihydrofolate  (cytosol)
   Genes: thyA

57. 5'-nucleotidase (dTMP), EC 3.1.3.35, 3.1.3.5, 3.1.3.89
   H2O + dTMP → Phosphate + Thymidine  (cytosol)
   Genes: umpG or yjjG or yfbR or yfdR

58. thymidine kinase (ATP:thymidine), EC 2.7.1.145, 2.7.1.21
   ATP + Thymidine → ADP + dTMP + H+  (cytosol)
   Genes: tdk

59. dTMP kinase, EC 2.7.4.12, 2.7.4.13, 2.7.4.9
   dTMP + ATP ⇌ dTDP + ADP  (cytosol)
   Genes: tmk

60. nucleoside-diphosphate kinase (ATP:dTDP), EC 2.7.4.6
   dTDP + ATP ⇌ dTTP + ADP  (cytosol)
   Genes: adk or ndk

61. Nucleoside triphosphate pyrophosphorylase (dttp), EC 3.6.1.19, 3.6.1.9
   dTTP + H2O → Diphosphate + dTMP + H+  (cytosol)
   Genes: mazG or nudI or yhdE

62. Pyruvate Kinase (Anaerobic, dTTP forming)
   Phosphoenolpyruvate + dTDP + H+ → Pyruvate + dTTP  (cytosol)
   Genes: pykA

63. 5'-nucleotidase (dUMP), EC 3.1.3.5, 3.1.3.89
   H2O + dUMP → Phosphate + Deoxyuridine  (cytosol)
   Genes: umpG or yjjG or yfbR or yfdR

64. deoxyuridine kinase (ATP:Deoxyuridine), EC 2.7.1.145, 2.7.1.21
   ATP + Deoxyuridine → ADP + dUMP + H+  (cytosol)
   Genes: tdk

65. 5'-nucleotidase (CMP), EC 3.1.3.5, 3.1.3.91
   H2O + CMP → Cytidine + Phosphate  (cytosol)
   Genes: umpG or umpH

66. cytidine kinase (ATP), EC 2.7.1.213, 2.7.1.48
   Cytidine + ATP → ADP + H+ + CMP  (cytosol)
   Genes: udk

67. cytidine kinase (GTP), EC 2.7.1.213, 2.7.1.48
   Cytidine + GTP → GDP + H+ + CMP  (cytosol)
   Genes: udk

68. cytidine deaminase, EC 3.5.4.5
   Cytidine + H2O + H+ → Uridine + Ammonium  (cytosol)
   Genes: cdd

69. CMP nucleosidase, EC 3.2.2.10
   H2O + CMP → alpha-D-Ribose 5-phosphate + Cytosine  (cytosol)

70. Cytosine deaminase, EC 3.5.4.1
   H2O + Cytosine + H+ → Uracil + Ammonium  (cytosol)
   Genes: codA

71. adenylate kinase, EC 2.7.4.3
   AMP + ATP ⇌ 2 ADP  (cytosol)
   Genes: adk

72. Gp4G hydrolase
   P1,P4-Bis(5'-guanosyl) tetraphosphate + H2O → 2 GDP + 2 H+  (cytosol)
   Genes: apaH

73. cytidylate kinase (CMP), EC 2.7.4.14, 2.7.4.25
   ATP + CMP ⇌ CDP + ADP  (cytosol)
   Genes: cmk

74. nucleoside-diphosphatase (CDP)
   CDP + H2O → Phosphate + H+ + CMP  (cytosol)
   Genes: yibQ

75. ribonucleoside-diphosphate reductase (CDP), EC 1.17.4.1
   CDP + Reduced thioredoxin → H2O + Oxidized thioredoxin + dCDP  (cytosol)
   Genes: (trxA and (nrdA and nrdB)) or (trxC and (nrdA and nrdB))

76. cytidylate kinase (dCMP), EC 2.7.4.13, 2.7.4.14, 2.7.4.25
   dCMP + ATP ⇌ ADP + dCDP  (cytosol)
   Genes: cmk

77. nucleoside-diphosphate kinase (ATP:dCDP), EC 2.7.4.6
   ATP + dCDP ⇌ dCTP + ADP  (cytosol)
   Genes: adk or ndk

78. Nucleoside triphosphate pyrophosphorylase (dctp), EC 3.6.1.12, 3.6.1.65, 3.6.1.9
   H2O + dCTP → dCMP + Diphosphate + H+  (cytosol)
   Genes: nudI or mazG or nudG

79. 5'-nucleotidase (dCMP), EC 3.1.3.5, 3.1.3.89
   dCMP + H2O → Deoxycytidine + Phosphate  (cytosol)
   Genes: umpG or yfbR or yfdR

80. deoxycytidine deaminase, EC 3.5.4.5
   Deoxycytidine + H2O + H+ → Ammonium + Deoxyuridine  (cytosol)
   Genes: cdd

81. dCTP deaminase, EC 3.5.4.13
   H+ + H2O + dCTP → dUTP + Ammonium  (cytosol)
   Genes: dcd

82. nucleoside-diphosphate kinase (ATP:CDP), EC 2.7.4.6
   CDP + ATP ⇌ CTP + ADP  (cytosol)
   Genes: ndk or adk

83. Nucleoside triphosphate pyrophosphorylase (ctp), EC 3.6.1.65, 3.6.1.8, 3.6.1.9
   CTP + H2O → Diphosphate + H+ + CMP  (cytosol)
   Genes: nudG or mazG

84. nucleoside-triphosphatase (CTP), EC 3.6.1.15, 3.6.1.5
   CTP + H2O → CDP + Phosphate + H+  (cytosol)
   Genes: rsgA

85. ribonucleoside-diphosphate reductase (CDP) (glutaredoxin)
   CDP + glutaredoxin (reduced) → glutaredoxin (oxidized) + H2O + dCDP  (cytosol)
   Genes: (grxA and (nrdE and nrdF)) or ((nrdE and nrdF) and grxC) or ((nrdE and nrdF) and grxB) or ((nrdE and nrdF) and grxD)

86. Pyruvate Kinase (Anaerobic, CTP forming), EC 2.7.1.40
   CDP + Phosphoenolpyruvate + H+ → CTP + Pyruvate  (cytosol)
   Genes: pykA

87. ribonucleoside-triphosphate reductase (CTP) (flavodoxin)
   2 Flavodoxin reduced + 2 H+ + CTP → H2O + 2 flavodoxin semi oxidized + dCTP  (cytosol)
   Genes: (fpr and fldA and nrdD and nrdG) or (fpr and fldB and nrdD and nrdG) or (fldB and nrdD) or (fldA and nrdD)

88. nucleoside-diphosphate kinase (ATP:UDP), EC 2.7.4.6
   UDP + ATP ⇌ UTP + ADP  (cytosol)
   Genes: adk or ndk

89. Nucleoside triphosphate pyrophosphorylase (utp), EC 3.6.1.8, 3.6.1.9
   UTP + H2O → Diphosphate + H+ + UMP  (cytosol)
   Genes: mazG or yhdE

90. ribonucleoside-triphosphate reductase (UTP) (flavodoxin)
   UTP + 2 Flavodoxin reduced + 2 H+ → 2 flavodoxin semi oxidized + H2O + dUTP  (cytosol)
   Genes: (fpr and fldA and nrdD and nrdG) or (fpr and fldB and nrdD and nrdG) or (fldA and nrdD) or (fldB and nrdD)

91. nucleoside-diphosphate kinase (ATP:GDP), EC 2.7.4.6
   GDP + ATP ⇌ GTP + ADP  (cytosol)
   Genes: adk or ndk

92. AMP nucleosidase, EC 3.2.2.4
   AMP + H2O → alpha-D-Ribose 5-phosphate + Adenine  (cytosol)
   Genes: amn

93. 5'-nucleotidase (AMP), EC 3.1.3.5
   H2O + AMP → Phosphate + Adenosine  (cytosol)
   Genes: umpG or yfdR or yrfG or umpH

94. Adenosine deaminase, EC 3.5.4.4
   H+ + H2O + Adenosine → Ammonium + Inosine  (cytosol)
   Genes: add

95. adenosine kinase, EC 2.7.1.20, 2.7.1.74
   Adenosine + ATP → ADP + H+ + AMP  (cytosol)
   Genes: adk

96. ADPribose diphosphatase, EC 3.6.1.13
   H2O + ADPribose → alpha-D-Ribose 5-phosphate + AMP + 2 H+  (cytosol)
   Genes: nudE or nudF

97. nicotinate-nucleotide adenylyltransferase, EC 2.7.7.1, 2.7.7.18
   Nicotinate D-ribonucleotide + H+ + ATP ⇌ Deamino-NAD+ + Diphosphate  (cytosol)
   Genes: nadD

98. Nucleoside triphosphate pyrophosphorylase (atp), EC 3.6.1.8, 3.6.1.9
   H2O + ATP → Diphosphate + AMP + H+  (cytosol)
   Genes: mazG or ycaO

99. Ap5A hydrolase, EC 3.6.1.61
   H2O + P1,P5-Bis(5'-adenosyl) pentaphosphate → 2 H+ + ADP + ATP  (cytosol)
   Genes: apaH

100. adenylate cyclase, EC 4.6.1.1
   ATP → Diphosphate + cAMP  (cytosol)
   Genes: cyaA

101. 3',5'-cyclic-nucleotide phosphodiesterase, EC 3.1.4.17, 3.1.4.53
   H2O + cAMP → H+ + AMP  (cytosol)
   Genes: dosP or cpdA

102. nucleoside-triphosphatase (GTP), EC 3.6.1.15, 3.6.1.5, 3.6.5.1
   H2O + GTP → GDP + Phosphate + H+  (cytosol)
   Genes: rsgA or yjiA or hypB or argK or yeiR or selB or hflX

103. adentylate kinase (GTP), EC 2.7.4.10, 2.7.4.4
   GTP + AMP ⇌ GDP + ADP  (cytosol)
   Genes: adk

104. nucleoside-triphosphatase (GTP) (periplasm), EC 3.6.1.15, 3.6.1.5, 3.6.5.1
   H2O + GTP → Phosphate + H+ + GDP  (periplasm)
   Genes: appA

105. 5'-nucleotidase (dGMP), EC 3.1.3.5, 3.1.3.89
   H2O + dGMP → Phosphate + Deoxyguanosine  (periplasm)
   Genes: aphA or ushA

106. ribonucleoside-diphosphate reductase (UDP) (glutaredoxin)
   glutaredoxin (reduced) + UDP → glutaredoxin (oxidized) + dUDP + H2O  (cytosol)
   Genes: (grxA and (nrdE and nrdF)) or ((nrdE and nrdF) and grxC) or ((nrdE and nrdF) and grxD) or ((nrdE and nrdF) and grxB)

107. ribonucleoside-diphosphate reductase (ADP) (glutaredoxin)
   glutaredoxin (reduced) + ADP → glutaredoxin (oxidized) + H2O + dADP  (cytosol)
   Genes: ((nrdE and nrdF) and grxB) or ((nrdE and nrdF) and grxC) or (grxA and (nrdE and nrdF)) or ((nrdE and nrdF) and grxD)

108. ribonucleoside-diphosphate reductase (GDP) (glutaredoxin)
   GDP + glutaredoxin (reduced) → glutaredoxin (oxidized) + H2O + dGDP  (cytosol)
   Genes: (grxA and (nrdE and nrdF)) or ((nrdE and nrdF) and grxB) or ((nrdE and nrdF) and grxD) or ((nrdE and nrdF) and grxC)

109. nucleoside-diphosphate kinase (ATP:dGDP), EC 2.7.4.6
   dGDP + ATP ⇌ dGTP + ADP  (cytosol)
   Genes: adk or ndk

110. Nucleoside triphosphate pyrophosphorylase (dgtp), EC 3.6.1.-, 3.6.1.19, 3.6.1.9
   dGTP + H2O → Diphosphate + dGMP + H+  (cytosol)
   Genes: mutT or mazG

111. deoxyguanylate kinase (dGMP:ATP), EC 2.7.4.12, 2.7.4.13, 2.7.4.8
   dGMP + ATP ⇌ dGDP + ADP  (cytosol)
   Genes: gmk

112. 5'-nucleotidase (dGMP), EC 3.1.3.5, 3.1.3.89
   H2O + dGMP → Deoxyguanosine + Phosphate  (cytosol)
   Genes: umpG or yfbR or yrfG or yfdR

113. Nucleoside triphosphate tripolyhydrolase, EC 3.1.5.1
   H2O + dGTP → Deoxyguanosine + Inorganic triphosphate  (cytosol)
   Genes: dgt

114. guanylate cyclase, EC 4.6.1.1, 4.6.1.2
   GTP → Diphosphate + 3',5'-Cyclic GMP  (cytosol)

115. 3',5'-cyclic-nucleotide phosphodiesterase, EC 3.1.4.17, 3.1.4.35
   H2O + 3',5'-Cyclic GMP → GMP + H+  (cytosol)
   Genes: dosP

116. 2',3'-cyclic-nucleotide phosphodiesterase (UMP) (periplasm), EC 3.1.4.16
   H2O + 2',3'-Cyclic UMP → 3'-UMP + H+  (periplasm)
   Genes: cpdB

117. 3'-nucleotidase (UMP) (periplasm), EC 3.1.3.6
   H2O + 3'-UMP → Phosphate + Uridine  (periplasm)
   Genes: cpdB or phoA

118. 2',3'-cyclic-nucleotide phosphodiesterase (CMP) (periplasm), EC 3.1.4.16
   H2O + 2',3'-Cyclic CMP → 3'-cmp + H+  (periplasm)
   Genes: cpdB

119. 3'-nucleotidase (CMP) (periplasm), EC 3.1.3.6
   H2O + 3'-cmp → Phosphate + Cytidine  (periplasm)
   Genes: cpdB or phoA or phoA

120. 2',3'-cyclic-nucleotide phosphodiesterase (GMP) (periplasm), EC 3.1.4.16
   H2O + 2',3'-Cyclic GMP → 3'-GMP + H+  (periplasm)
   Genes: cpdB

121. 3'-nucleotidase (GMP) (periplasm), EC 3.1.3.6
   H2O + 3'-GMP → Phosphate + Guanosine  (periplasm)
   Genes: cpdB or phoA

122. ATP amine hydrolysis (spontaneous), EC 3.5.4.17, 3.5.4.18
   H2O + ATP + H+ → ITP + Ammonium  (cytosol)
   Genes: none (spontaneous)

123. adentylate kinase (ITP)
   ITP + AMP ⇌ ADP + IDP  (cytosol)
   Genes: adk

124. Nucleoside triphosphate pyrophosphorylase (itp), EC 3.6.1.-, 3.6.1.8, 3.6.1.9
   H2O + ITP → Diphosphate + IMP + H+  (cytosol)
   Genes: rdgB

125. nucleoside-triphosphatase (ITP), EC 3.6.1, 3.6.1.5
   H2O + ITP → Phosphate + IDP + H+  (cytosol)
   Genes: rsgA or yjjX

126. GTP amine hydrolysis (spontaneous)
   H+ + H2O + GTP → Ammonium + XTP  (cytosol)
   Genes: none (spontaneous)

127. Nucleoside triphosphate pyrophosphorylase (xtp), EC 3.6.1.-, 3.6.1.66
   H2O + XTP → Xanthosine 5'-phosphate + Diphosphate + H+  (cytosol)
   Genes: rdgB

128. nucleoside-triphosphatase (XTP), EC 3.6.1
   H2O + XTP → Phosphate + H+ + XDP  (cytosol)
   Genes: yjjX

129. 5'-nucleotidase (XMP), EC 3.1.3.5
   H2O + Xanthosine 5'-phosphate → Phosphate + Xanthosine  (periplasm)
   Genes: aphA or ushA

130. 5'-nucleotidase (dUMP), EC 3.1.3.5, 3.1.3.89
   H2O + dUMP → Phosphate + Deoxyuridine  (periplasm)
   Genes: ushA or aphA

131. 5'-nucleotidase (UMP), EC 3.1.3.5
   H2O + UMP → Phosphate + Uridine  (periplasm)
   Genes: aphA or ushA or phoA

132. 5'-nucleotidase (dCMP), EC 3.1.3.5, 3.1.3.89
   H2O + dCMP → Phosphate + Deoxycytidine  (periplasm)
   Genes: ushA or aphA

133. 5'-nucleotidase (CMP), EC 3.1.3.5, 3.1.3.91
   H2O + CMP → Phosphate + Cytidine  (periplasm)
   Genes: ushA or aphA or phoA

134. 5'-nucleotidase (dTMP), EC 3.1.3.35, 3.1.3.5, 3.1.3.89
   dTMP + H2O → Phosphate + Thymidine  (periplasm)
   Genes: aphA or ushA

135. 5'-nucleotidase (dAMP), EC 3.1.3.5, 3.1.3.89
   dAMP + H2O → dad__2 + Phosphate  (periplasm)
   Genes: ushA or aphA

136. 5'-nucleotidase (AMP), EC 3.1.3.5
   H2O + AMP → Phosphate + Adenosine  (periplasm)
   Genes: ushA or aphA or phoA

137. 5'-nucleotidase (GMP), EC 3.1.3.5
   GMP + H2O → Phosphate + Guanosine  (periplasm)
   Genes: ushA or aphA or phoA

138. 5'-nucleotidase (dIMP) (periplasm)
   dIMP + H2O → Phosphate + Deoxyinosine  (periplasm)
   Genes: ushA or aphA

139. 2',3'-cyclic-nucleotide phosphodiesterase (AMP) (periplasm), EC 3.1.4.16
   H2O + 2',3'-Cyclic AMP → 3'-AMP + H+  (periplasm)
   Genes: cpdB

140. 3'-nucleotidase (AMP) (periplasm), EC 3.1.3.6
   3'-AMP + H2O → Phosphate + Adenosine  (periplasm)
   Genes: cpdB or phoA

141. ribonucleoside-diphosphate reductase (GDP), EC 1.17.4.1
   GDP + Reduced thioredoxin → Oxidized thioredoxin + dGDP + H2O  (cytosol)
   Genes: (trxA and (nrdA and nrdB)) or (trxC and (nrdA and nrdB))

142. 5'-nucleotidase (IMP), EC 3.1.3.5, 3.1.3.99
   H2O + IMP → Phosphate + Inosine  (periplasm)
   Genes: ushA or aphA

143. nucleoside-triphosphatase (ATP), EC 3.6.1.15, 3.6.1.3, 3.6.1.5
   H2O + ATP → Phosphate + H+ + ADP  (cytosol)
   Genes: hscC or rsgA

144. diguanylate cyclase
   2 GTP → cyclic diguanosine monophosphate + 2 Diphosphate  (cytosol)
   Genes: dgcM or dgcP or dgcZ or dgcT or dosC

145. linear diguanylate phosphodiesterase
   5'-Phosphoguanylyl(3'->5')guanosine + H2O → 2 GMP + H+  (cytosol)
   Genes: pdeR

146. ribonucleoside-triphosphate reductase (ATP) (flavodoxin)
   ATP + 2 Flavodoxin reduced + 2 H+ → H2O + 2 flavodoxin semi oxidized + dATP  (cytosol)
   Genes: (fpr and fldA and nrdD and nrdG) or (fpr and fldB and nrdD and nrdG) or (fldA and nrdD) or (fldB and nrdD)

147. ribonucleoside-triphosphate reductase (GTP) (flavodoxin)
   2 Flavodoxin reduced + GTP + 2 H+ → H2O + 2 flavodoxin semi oxidized + dGTP  (cytosol)
   Genes: (fpr and fldB and nrdD and nrdG) or (fldB and nrdD) or (fpr and fldA and nrdD and nrdG) or (fldA and nrdD)

148. Ap4A synthetase, EC 2.7.7
   2 ATP + H+ → Diphosphate + P1,P4-Bis(5'-adenosyl) tetraphosphate  (cytosol)
   Genes: lysU

149. Ap4A hydrolase, EC 3.6.1.41
   P1,P4-Bis(5'-adenosyl) tetraphosphate + H2O → 2 H+ + 2 ADP  (cytosol)
   Genes: apaH

150. Pyruvate Kinase (Anaerobic, UTP forming), EC 2.7.1.40
   Phosphoenolpyruvate + UDP + H+ → UTP + Pyruvate  (cytosol)
   Genes: pykA

151. Pyruvate Kinase (Anaerobic, GTP forming), EC 2.7.1.40
   Phosphoenolpyruvate + GDP + H+ → Pyruvate + GTP  (cytosol)
   Genes: pykA